Cardiolipin Biosynthesis CL(a-13:0/a-17:0/i-24:0/i-12:0)[rac] (SMP0419136)

Organism: Mus musculus
Category: Metabolite Pathway / Metabolic

Reactions among these elements:
1. Dihydroxyacetone phosphate + NADH => Glycerol 3-phosphate + NAD; enzyme: Glycerol-3-phosphate dehydrogenase [NAD(+)], cytoplasmic (Gpd1)
2. Anteisotridecanoyl-CoA + Glycerol 3-phosphate => Coenzyme A + LysoPA(a-13:0/0:0); enzyme: Glycerol-3-phosphate acyltransferase
3. LysoPA(a-13:0/0:0) + Anteisoheptadecanoyl-CoA => PA(a-13:0/a-17:0) + Coenzyme A; enzyme: 1-Acyl-sn-glycerol-3-phosphate acyltransferase epsilon
4. Cytidine triphosphate + PA(a-13:0/a-17:0) => Pyrophosphate + CDP-DG(a-13:0/a-17:0); enzyme: Phosphatidate cytidylyltransferase 2
5. CDP-DG(a-13:0/a-17:0) + Glycerol 3-phosphate => PGP(a-13:0/a-17:0) + Cytidine monophosphate; enzyme: CDP-diacylglycerol--glycerol-3-phosphate 3-phosphatidyltransferase, mitochondrial

Proteins:
Glycerol-3-phosphate dehydrogenase [NAD(+)], cytoplasmic (Gpd1, P13707); Glycerol-3-phosphate dehydrogenase [NAD(+)], cytoplasmic (Gpd1, Q5DTS5); 1-Acyl-sn-glycerol-3-phosphate acyltransferase epsilon (Agpat5, Q9D1E8); 1-acyl-sn-glycerol-3-phosphate acyltransferase epsilon (Agpat5, Q8CGN6); Phosphatidate cytidylyltransferase 2 (Cds2, Q99L43); Phosphatidate cytidylyltransferase 2 (Cds2, Q6NSU1); CDP-diacylglycerol--glycerol-3-phosphate 3-phosphatidyltransferase, mitochondrial (Pgs1, Q8BHF7); CDP-diacylglycerol--glycerol-3-phosphate 3-phosphatidyltransferase, mitochondrial (Pgs1, Q8R4R7); Phosphatidylglycerophosphatase and protein-tyrosine phosphatase 1 (Ptpmt1, Q66GT5); Phosphatidylglycerophosphatase and protein-tyrosine phosphatase 1 (Ptpmt1, Q9D622); Glycerol-3-phosphate acyltransferase; Cardiolipin synthase

Genes in the diagram:
Gpam, Crls1

Metabolites:
Anteisoheptadecanoyl-CoA; Anteisotridecanoyl-CoA; CDP-DG(a-13:0/a-17:0); CDP-DG(i-24:0/i-12:0); Coenzyme A; Cytidine monophosphate; Cytidine triphosphate; Dihydroxyacetone phosphate; Glycerol 3-phosphate; Hydrogen Ion; LysoPA(a-13:0/0:0); NAD; NADH; PA(a-13:0/a-17:0); PG(16:0/16:0); PGP(a-13:0/a-17:0); Phosphate; Pyrophosphate; Water

Description:
Cardiolipin (CL) is an important component of the inner mitochondrial membrane where it constitutes about 20% of the total lipid composition. It is essential for the optimal function of numerous enzymes that are involved in mitochondrial energy metabolism (Wikipedia). Cardiolipin biosynthesis occurs mainly in the mitochondria, but there also exists an alternative synthesis route for CDP-diacylglycerol that takes place in the endoplasmic reticulum. This second route may supplement this pathway. All membrane-localized enzymes are coloured dark green in the image. First, dihydroxyacetone phosphate (or glycerone phosphate) from glycolysis is used by the cytosolic enzyme glycerol-3-phosphate dehydrogenase [NAD(+)] to synthesize sn-glycerol 3-phosphate. Second, the mitochondrial outer membrane enzyme glycerol-3-phosphate acyltransferase esterifies an acyl-group to the sn-1 position of sn-glycerol 3-phosphate to form 1-acyl-sn-glycerol 3-phosphate (lysophosphatidic acid or LPA). Third, the enzyme 1-acyl-sn-glycerol-3-phosphate acyltransferase converts LPA into phosphatidic acid (PA or 1,2-diacyl-sn-glycerol 3-phosphate) by esterifying an acyl-group to the sn-2 position of the glycerol backbone. PA is then transferred to the inner mitochondrial membrane to continue cardiolipin synthesis. Fourth, magnesium-dependent phosphatidate cytidylyltransferase catalyzes the conversion of PA into CDP-diacylglycerol. Fifth, CDP-diacylglycerol--glycerol-3-phosphate 3-phosphatidyltransferase synthesizes phosphatidylglycerophosphate (PGP). Sixth, phosphatidylglycerophosphatase and protein-tyrosine phosphatase dephosphorylates PGP to form phosphatidylglycerol (PG). Last, cardiolipin synthase catalyzes the synthesis of cardiolipin by transferring a phosphatidyl group from a second CDP-diacylglycerol to PG. It requires a divalent metal cation cofactor.

References:
PMID 3027100, PMID 3755721, PMID 3015943, PMID 1721057, PMID 16682971, PMID 16141072